One subsystem of Oscillatoria-nigro-viridis (paromita98/RECONSTRUCTION-OF-GENOME-SCALE-METABOLIC-MODEL), a genome-scale metabolic model of an organism or community that the file does not name: 6 reactions and 1 gene.

- ATP + CoA + 4-Coumarate → PPi + H+ + AMP + 4-Coumaroyl-CoA in the cytosol. 4-Coumarate:CoA ligase (AMP-forming) (EC 6.2.1.12), encoded by NC_019729_1_6432846_6430240.
- ATP + CoA + Caffeate → PPi + H+ + AMP + Caffeoyl-CoA in the cytosol. Caffeate:CoA ligase (AMP-forming) (EC 6.2.1.12), encoded by NC_019729_1_6432846_6430240.
- ATP + CoA + Ferulate → PPi + H+ + AMP + Feruloyl-CoA in the cytosol. Ferulate:CoA ligase (AMP-forming) (EC 6.2.1.12), encoded by NC_019729_1_6432846_6430240.
- ATP + CoA + Sinapate → PPi + H+ + AMP + Sinapoyl-CoA in the cytosol. Sinapate:CoA ligase (AMP-forming) (EC 6.2.1.12), encoded by NC_019729_1_6432846_6430240.
- ATP + CoA + (E)-Cinnamate → PPi + H+ + AMP + Cinnamoyl-CoA in the cytosol. trans-Cinnamate:CoA ligase (AMP-forming) (EC 6.2.1.12), encoded by NC_019729_1_6432846_6430240.
- ATP + CoA + 5-Hydroxyferulate → PPi + AMP + 5-Hydroxyferuloyl-CoA in the cytosol. 4-coumarate:CoA ligase (AMP-forming) (EC 6.2.1.12), encoded by NC_019729_1_6432846_6430240.

Subsystem: avenanthramide biosynthesis